Cardiolipin Biosynthesis CL(16:1(9Z)/14:0/20:4(5Z,8Z,11Z,14Z)/22:5(4Z,7Z,10Z,13Z,16Z)) (SMP0209475)

Organism: Homo sapiens
Category: Metabolic

Reactions among these elements
1. Dihydroxyacetone phosphate + NADH => Glycerol 3-phosphate + NAD; enzyme: Glycerol-3-phosphate dehydrogenase [NAD(+)], cytoplasmic (GPD1)

Proteins
Glycerol-3-phosphate dehydrogenase [NAD(+)], cytoplasmic (GPD1, P21695); 1-Acyl-sn-glycerol-3-phosphate acyltransferase epsilon (AGPAT5, Q9NUQ2); Phosphatidate cytidylyltransferase 2 (CDS2, O95674); CDP-diacylglycerol--glycerol-3-phosphate 3-phosphatidyltransferase, mitochondrial (PGS1, Q32NB8); Phosphatidylglycerophosphatase and protein-tyrosine phosphatase 1 (PTPMT1, Q8WUK0); Cardiolipin synthase (CRLS1, Q9UJA2); Glycerol-3-phosphate acyltransferase

Genes in the diagram
GPAM

Metabolites
CDP-DG(16:1(9Z)/14:0); CDP-DG(20:4(5Z,8Z,11Z,14Z)/22:5(4Z,7Z,10Z,13Z,16Z)); Coenzyme A; Cytidine monophosphate; Cytidine triphosphate; Dihydroxyacetone phosphate; Glycerol 3-phosphate; Hydrogen Ion; LysoPA(16:1(9Z)/0:0); NAD; NADH; PA(16:1(9Z)/14:0); PG(16:0/16:0); PGP(16:1(9Z)/14:0); Phosphate; Pyrophosphate; Tetradecanoyl-CoA ; Water

Description
Cardiolipin (CL) is an important component of the inner mitochondrial membrane where it constitutes about 20% of the total lipid composition. It is essential for the optimal function of numerous enzymes that are involved in mitochondrial energy metabolism (Wikipedia). Cardiolipin biosynthesis occurs mainly in the mitochondria, but there also exists an alternative synthesis route for CDP-diacylglycerol that takes place in the endoplasmic reticulum. This second route may supplement this pathway. All membrane-localized enzymes are coloured dark green in the image. First, dihydroxyacetone phosphate (or glycerone phosphate) from glycolysis is used by the cytosolic enzyme glycerol-3-phosphate dehydrogenase [NAD(+)] to synthesize sn-glycerol 3-phosphate. Second, the mitochondrial outer membrane enzyme glycerol-3-phosphate acyltransferase esterifies an acyl-group to the sn-1 position of sn-glycerol 3-phosphate to form 1-acyl-sn-glycerol 3-phosphate (lysophosphatidic acid or LPA). Third, the enzyme 1-acyl-sn-glycerol-3-phosphate acyltransferase converts LPA into phosphatidic acid (PA or 1,2-diacyl-sn-glycerol 3-phosphate) by esterifying an acyl-group to the sn-2 position of the glycerol backbone. PA is then transferred to the inner mitochondrial membrane to continue cardiolipin synthesis. Fourth, magnesium-dependent phosphatidate cytidylyltransferase catalyzes the conversion of PA into CDP-diacylglycerol. Fifth, CDP-diacylglycerol--glycerol-3-phosphate 3-phosphatidyltransferase synthesizes phosphatidylglycerophosphate (PGP). Sixth, phosphatidylglycerophosphatase and protein-tyrosine phosphatase dephosphorylates PGP to form phosphatidylglycerol (PG). Last, cardiolipin synthase catalyzes the synthesis of cardiolipin by transferring a phosphatidyl group from a second CDP-diacylglycerol to PG. It requires a divalent metal cation cofactor.

References
PMID 16678169, PMID 21173190, PMID 22409430, PMID 18238778, PMID 16460752, PMID 24549054, PMID 7772607, PMID 14702039, PMID 17974005